One subsystem of Skeletal Muscle ['T3(81403)'] (ACabbia/tissueModels-distance), a genome-scale metabolic model of an organism or community that the file does not name: 16 reactions and 19 genes.
The model file names no subsystems; reactions are grouped by the subsystem or pathway that their identifiers have in BiGG, VMH, KEGG or MetaCyc, so a group may be only a fragment of its pathway.

reaction | equation | compartment | EC | gene rule | PMID
N-acetylgalactosamine kinase | N-acetyl-D-galactosamine + ATP(4-) → N-acetyl-D-galactosamine 1-phosphate + ADP(3-) + H+ | cytoplasm | 2.7.1.157, 2.7.1.162 | - | -
N-acetylgalactosamine kinase (ITP) | N-acetyl-D-galactosamine + ITP(3-) → N-acetyl-D-galactosamine 1-phosphate + H+ + IDP(3-) | cytoplasm | - | - | -
N-acetylglucosamine 2-epimerase | aldehydo-N-acetyl-D-glucosamine ⇌ aldehydo-N-acetyl-D-mannosamine | cytoplasm | 5.1.3.8 | HGNC:9959 | -
N-Acetylneuraminate 9-phosphate pyruvate-lyase (pyruvate-phosphorylating) | N-acetyl-D-mannosamine 6-phosphate(2-) + H2O + phosphoenolpyruvate → N-acetylneuraminic acid 9-phosphate + phosphate | cytoplasm | 2.5.1.57 | HGNC:19237 | -
N-Acetylneuraminate 9-phosphate phosphohydrolase | N-acetylneuraminic acid 9-phosphate + H2O → N-acetylneuraminate + phosphate | cytoplasm | 3.1.3.29 | HGNC:124 or HGNC:16140 or HGNC:29609 | -
CMP sialic acid synthase | N-acetylneuraminate + CTP(4-) → CMP-N-acetyl-beta-neuraminate(2-) + diphosphate(3-) | cytoplasm | - | HGNC:18290 | -
CMP sialic acid synthase, nuclear | N-acetylneuraminate + CTP(4-) → CMP-N-acetyl-beta-neuraminate(2-) + diphosphate(3-) | nucleus | 2.7.7.43 | HGNC:18290 | -
hexokinase (D-glucosamine:ATP) | ATP(4-) + D-glucosamine → ADP(3-) + D-glucosamine 6-phosphate + H+ | cytoplasm | 2.7.1.1, 2.7.1.8 | HGNC:23302 or HGNC:4195 or HGNC:4922 or HGNC:4923 or HGNC:4925 | -
N-acetylglucosamine-6-phosphate synthase | acetyl-CoA(4-) + D-glucosamine 6-phosphate → N-acetyl-D-glucosamine 6-phosphate(2-) + coenzyme A(4-) + H+ | cytoplasm | - | HGNC:19980 | -
UDP-N-acetyl-D-glucosamine 2-epimerase Aminosugars metabolism EC:5.1.3.14 | H2O + UDP-N-acetyl-alpha-D-glucosamine(2-) → aldehydo-N-acetyl-D-mannosamine + H+ + UDP(3-) | endoplasmic reticulum | 3.2.1.183, 5.1.3.14, 5.1.3.7 | HGNC:23657 | -
Glycolysis / Glyconeogenesis EC:2.7.1.1 | D-glucosamine + ITP(3-) → D-glucosamine 6-phosphate + H+ + IDP(3-) | cytoplasm | 2.7.1.1 | HGNC:4922 or HGNC:4923 or HGNC:4925 | -
Glycolysis / Glyconeogenesis EC:2.7.1.1 | dATP(4-) + D-glucosamine → dADP(3-) + D-glucosamine 6-phosphate + H+ | cytoplasm | 2.7.1.1 | HGNC:4922 or HGNC:4923 or HGNC:4925 | -
GDP-L-fucose:NADP+ 4-oxidoreductase (3,5-epimerizing) Fructose and mannose metabolism EC:1.1.1.271 | GDP-4-dehydro-6-deoxy-alpha-D-mannose(2-) + H+ + NADH(2-) → GDP-L-fucose(2-) + NAD(1-) | cytoplasm | 1.1.1.271 | HGNC:12390 | -
EC:3.2.1.14 | 2 chitin + H2O → 3 N,N'-diacetylchitobiose | extracellular space | - | HGNC:17432 or HGNC:1936 | -
Transport reaction | N,N'-diacetylchitobiose [extracellular space] → N,N'-diacetylchitobiose [lysosome] | several | - | - | -
beta-N-acetylhexosaminidase Aminosugars metabolism EC:3.2.1.52 | N,N'-diacetylchitobiose + H2O → 2 aldehydo-N-acetyl-D-glucosamine | lysosome | 3.2.1.52 | HGNC:4878 and HGNC:4879 and HGNC:7056 | -

Subsystem: Aminosugar metabolism